SRR9219865.asm1 (Gibbons-Lab/2021_microbiome_course_data): Amino acids and related molecules
Organism: an organism or community that the file does not name
21 reactions and 20 genes.
The model file names no subsystems; reactions are grouped by the subsystem or pathway that their identifiers have in BiGG, VMH, KEGG or MetaCyc, so a group may be only a fragment of its pathway.

1. Tetrahydrodipicolinate acetyltransferase, EC 2.3.1.-, 2.3.1.89
   Acetyl-CoA + H2O + 2,3,4,5-Tetrahydrodipicolinate ⇌ N Acetyl L 2 amino 6 oxopimelate + CoA  (cytosol)
   Genes: k141_1402_3
   Rhea 13085, 13086; KEGG R04364; MetaNetX MNXR95864

2. Acetyl L L diaminopimelate aminotransferase
   N Acetyl L 2 amino 6 oxopimelate + L-Glutamate → N6 Acetyl LL 2 6 diaminopimelate + 2-Oxoglutarate  (cytosol)
   Genes: k141_1170_27
   MetaNetX MNXR95903

3. N6 acetyl LL 2 6 diaminoheptanedioate amidohydrolase
   N6 Acetyl LL 2 6 diaminopimelate + H2O ⇌ LL-2,6-Diaminoheptanedioate + Acetate  (cytosol)
   Genes: k141_1543_82
   MetaNetX MNXR95477

4. Histidinol phosphate transaminase, EC 2.6.1.9
   L-Glutamate + 3-(Imidazol-4-yl)-2-oxopropyl phosphate ⇌ 2-Oxoglutarate + L-Histidinol phosphate  (cytosol)
   Genes: k141_1142_69
   Rhea 23744, 23745; KEGG R03243; MetaNetX MNXR95852

5. Ornithine transaminase, EC 2.6.1.13
   2-Oxoglutarate + L Ornithine → L-Glutamate 5-semialdehyde + L-Glutamate  (cytosol)
   Genes: k141_253_6
   Rhea 25160, 25161; KEGG R00667; MetaNetX MNXR102220

6. Gamma glutamyltransferase, EC 3.4.19.13
   Reduced glutathione + H2O ⇌ Cys Gly + L-Glutamate  (extracellular space)
   Genes: k141_1116_105
   Rhea 28807, 28808; KEGG R00494; MetaNetX MNXR100136

7. 3 hydroxyisobutyrate dehydrogenase
   3-Hydroxy-2-methylpropanoate + NAD+ → 2-Methyl-3-oxopropanoate + H+ + NADH  (cytosol)
   Genes: k141_1229_25 or k141_1447_5
   MetaNetX MNXR100632

8. Imidazole glycerol 3 phosphate synthase, EC 2.4.2.-, 4.1.3.-
   L-Glutamine + 5-[(5-phospho-1-deoxyribulos-1-ylamino)methylideneamino]-1-(5-phosphoribosyl)imidazole-4-carboxamide → 5-Amino-1-(5-Phospho-D-ribosyl)imidazole-4-carboxamide + D-erythro-1-(Imidazol-4-yl)glycerol 3-phosphate + L-Glutamate + H+  (cytosol)
   Genes: k141_1142_65 or (k141_1142_65 and k141_1142_67)
   Rhea 24793, 24794; KEGG R04558; MetaNetX MNXR100811

9. Imidazoleglycerol phosphate dehydratase, EC 4.2.1.19
   D-erythro-1-(Imidazol-4-yl)glycerol 3-phosphate → H2O + 3-(Imidazol-4-yl)-2-oxopropyl phosphate  (cytosol)
   Genes: k141_1142_68
   Rhea 11040, 11041; KEGG R03457; MetaNetX MNXR100813

10. Imidazolonepropionase, EC 3.5.2.7
   4-Imidazolone-5-propanoate + H2O → N-Formimidoyl-L-glutamate  (cytosol)
   Genes: k141_1447_3
   Rhea 23660, 23661; KEGG R02288; MetaNetX MNXR100896

11. Methylmalonate semialdehyde dehydrogenase  acylating
   CoA + S Methylmalonate semialdehyde + NAD+ → CO2 + NADH + Propanoyl-CoA  (cytosol)
   Genes: k141_1466_43
   MetaNetX MNXR101667

12. Ornithine carbamoyltransferase, EC 2.1.3.3
   Carbamoyl phosphate + L Ornithine ⇌ L-Citrulline + H+ + Phosphate  (cytosol)
   Genes: k141_1117_2 or k141_1391_6
   Rhea 19513, 19514; KEGG R01398; MetaNetX MNXR102137

13. Phosphoribosyl AMP cyclohydrolase, EC 3.5.4.19
   H2O + 1-(5-Phosphoribosyl)-AMP → 1-(5-Phosphoribosyl)-5-[(5-phosphoribosylamino)methylideneamino]imidazole-4-carboxamide  (cytosol)
   Genes: k141_1142_64
   Rhea 20049, 20050; KEGG R04037; MetaNetX MNXR103154

14. Sulfinoalanine decarboxylase, EC 4.1.1.15, 4.1.1.29
   L-Cysteate + H+ → CO2 + Taurine  (cytosol)
   Rhea 25221, 25222; KEGG R01682; MetaNetX MNXR101032

15. O succinylhomoserine lyase  methanethiol, EC 4.2.99.9
   Methanethiol + O-Succinyl-L-homoserine → H+ + L-Methionine + Succinate  (cytosol)
   Genes: k141_418_43
   MetaNetX MNXR104383

16. L methionine R oxide  H2O2
   Hydrogen peroxide + L-Methionine → H2O + L methionine R oxide  (cytosol)
   Genes: k141_590_87
   MetaNetX MNXR101486

17. L methionine R oxide reductase  trdrd
   L methionine R oxide + Reduced thioredoxin → H2O + L-Methionine + Oxidized thioredoxin  (cytosol)
   Genes: k141_590_87
   MetaNetX MNXR101485

18. L methionine S oxide reductase  H2O2
   Hydrogen peroxide + L-Methionine → H2O + L Methionine S oxide  (cytosol)
   Genes: k141_1391_31
   MetaNetX MNXR101479

19. L methionine S oxide reductase  trdrd, EC 1.8.4.13, 1.8.4.14
   L Methionine S oxide + Reduced thioredoxin → H2O + L-Methionine + Oxidized thioredoxin  (cytosol)
   Genes: k141_1391_31
   KEGG R02025; MetaNetX MNXR101484

20. Tryptophanase  L cysteine, EC 4.4.1.1, 4.4.1.28, 4.4.1.8
   L-Cysteine + H2O → Hydrogen sulfide + Ammonium + Pyruvate  (cytosol)
   Genes: k141_418_43
   Rhea 24931, 24932; KEGG R00782; MetaNetX MNXR96994

21. 2 keto 4 methylthiobutyrate transamination
   2-keto-4-methylthiobutyrate + L-Aspartate → L-Methionine + Oxaloacetate  (cytosol)
   Genes: k141_880_4
   MetaNetX MNXR105129